One subsystem of Kiwi (AsaLap/PlantGEMs), a genome-scale metabolic model of an organism or community that the file does not name: 7 reactions and 16 genes.

1. isopentenyl-diphosphate delta-isomerase II / isopentenyl diphosphate:dimethylallyl diphosphate isomerase II (IPP2), EC 5.3.3.2
   Isopentenyl diphosphate <=> Dimethylallyl diphosphate  (cytosol)
   Genes: PSR98855 or PSR92930 or PSR98105 or PSR92930 or PSR98855 or PSR98105

2. geranylgeranyl pyrophosphate synthase, putative / GGPP synthetase, putative / farnesyltranstransferase, putative, EC 2.5.1.29
   Dimethylallyl diphosphate + Isopentenyl diphosphate => Geranyl diphosphate + Pyrophosphate_c  (cytosol)
   Genes: PSR88026 or PSS30802 or PSR99708 or PSS30043 or PSS30802 or PSR88026 or PSR99708 or PSS30043

3. geranylgeranyl pyrophosphate synthase, putative / GGPP synthetase, putative / farnesyltranstransferase, putative, EC 2.5.1.29
   Geranyl diphosphate + Isopentenyl diphosphate => Pyrophosphate_c + trans,trans-Farnesyl diphosphate  (cytosol)
   Genes: PSR88026 or PSS30802 or PSR99708 or PSS30043 or PSS30802 or PSR88026 or PSR99708 or PSS30043

4. dehydrodolichyl diphosphate synthase / DEDOL-PP synthase (DPS), EC 2.5.1.-, 2.5.1.31
   trans,trans-Farnesyl diphosphate + Isopentenyl diphosphate <=> trans,trans,cis-Geranylgeranyl diphosphate + Pyrophosphate_c  (cytosol)
   Genes: PSS05917 or PSS15867 or PSS05917 or PSS15867 or PSS11955

5. geranylgeranyl pyrophosphate synthase, putative / GGPP synthetase, putative / farnesyltranstransferase, putative, EC 2.5.1.29
   trans,trans-Farnesyl diphosphate + Isopentenyl diphosphate => Geranylgeranyl diphosphate + Pyrophosphate_c  (cytosol)
   Genes: PSR88026 or PSS30802 or PSR99708 or PSS30043 or PSS30802 or PSR88026 or PSR99708 or PSS30043

6. farnesyl-diphosphate farnesyltransferase 1 / squalene synthase 1 (SQS1), EC 2.5.1.21
   2 trans,trans-Farnesyl diphosphate + NADPH + H+_c => Squalene + 2 Pyrophosphate_c + NADP+  (cytosol)
   Genes: PSS26020 or PSS19118

7. squalene monooxygenase, putative / squalene epoxidase, putative, EC 1.14.99.7
   Squalene + Reduced acceptor + Oxygen_c => (S)-2,3-Epoxysqualene + Acceptor + H2O_c  (cytosol)
   Genes: PSS21202 or PSR99943 or PSR87906 or PSS26160 or PSR87906 or PSS21202 or PSR99943 or PSS26160

Subsystem: Terpenoid biosynthesis